One subsystem of SRR9205804.asm1 (Gibbons-Lab/2021_microbiome_course_data), a genome-scale metabolic model of an organism or community that the file does not name: 10 reactions and 4 genes.
The model file names no subsystems; reactions are grouped by the subsystem or pathway that their identifiers have in BiGG, VMH, KEGG or MetaCyc, so a group may be only a fragment of its pathway.

- L-Arginine [extracellular space] + ATP [cytosol] + H2O [cytosol] → ADP [cytosol] + L-Arginine [cytosol] + H+ [cytosol] + Phosphate [cytosol]. L-arginine transport via ABC system (EC 3.6.3.21), encoded by k141_16_64 or k141_32_131.
- L-Asparagine [extracellular space] + ATP [cytosol] + H2O [cytosol] → ADP [cytosol] + L-Asparagine [cytosol] + H+ [cytosol] + Phosphate [cytosol]. L-asparagine transport via ABC system, encoded by k141_16_64 or k141_32_131.
- ATP [cytosol] + Glycine [extracellular space] + H2O [cytosol] → ADP [cytosol] + Glycine [cytosol] + H+ [cytosol] + Phosphate [cytosol]. Glycine transport via ABC system, encoded by k141_16_64 or k141_32_131.
- ATP [cytosol] + H2O [cytosol] + L-Lysine [extracellular space] → ADP [cytosol] + H+ [cytosol] + L-Lysine [cytosol] + Phosphate [cytosol]. L-lysine transport via ABC system (EC 3.6.3.21), encoded by k141_16_64 or k141_32_131.
- ATP [cytosol] + H2O [cytosol] + Sodium [extracellular space] → ADP [cytosol] + H+ [cytosol] + Sodium [cytosol] + Phosphate [cytosol]. NAabc, encoded by k141_32_62.
- ATP [cytosol] + H2O [cytosol] + L-Phenylalanine [extracellular space] → ADP [cytosol] + H+ [cytosol] + L-Phenylalanine [cytosol] + Phosphate [cytosol]. PHEabc, encoded by k141_16_64 or k141_32_131.
- ATP [cytosol] + H2O [cytosol] + L-Serine [extracellular space] → ADP [cytosol] + H+ [cytosol] + Phosphate [cytosol] + L-Serine [cytosol]. L-serine transport via ABC system, encoded by k141_16_64 or k141_32_131.
- ATP [cytosol] + H2O [cytosol] + L-Threonine [extracellular space] → ADP [cytosol] + H+ [cytosol] + Phosphate [cytosol] + L-Threonine [cytosol]. L-threonine transport via ABC system, encoded by k141_15_19 or k141_16_64 or k141_32_131.
- ATP [cytosol] + H2O [cytosol] + L-Tryptophan [extracellular space] → ADP [cytosol] + H+ [cytosol] + Phosphate [cytosol] + L-Tryptophan [cytosol]. TRPabc, encoded by k141_16_64 or k141_32_131.
- ATP [cytosol] + H2O [cytosol] + L-Tyrosine [extracellular space] → ADP [cytosol] + H+ [cytosol] + Phosphate [cytosol] + L-Tyrosine [cytosol]. TYRabc, encoded by k141_16_64 or k141_32_131.

Genes: k141_16_64, k141_32_131, k141_32_62, k141_15_19

Subsystem: ATP-driven transport